One subsystem of AGORA 1.03 Mitsuokella multacida DSM 20544, a genome-scale metabolic model of Mitsuokella multacida DSM 20544: 10 reactions and 8 genes.

- D-ribulose 5-phosphate(2-) <-> D-Arabinose 5-phosphate in the cytosol. arabinose-5-phosphate isomerase (EC 5.3.1.13), encoded by 500635.8.peg.715.
- D-Altronate -> 2-Dehydro-3-deoxy-D-gluconate + H2O in the cytosol. altronate hydrolase (EC 4.2.1.7), encoded by 500635.8.peg.1101.
- L-arabinose <-> L-Ribulose in the cytosol. L-arabinose isomerase (EC 5.3.1.4, 5.3.1.5), encoded by 500635.8.peg.2091.
- D-glucuronate <-> D-Fructuronate in the cytosol. glucuronate isomerase (D-glucuronate) (EC 5.3.1.12), encoded by 500635.8.peg.1363.
- D-Galacturonate <-> D-Tagaturonate in the cytosol. glucuronate isomerase (D-galacturonate) (EC 5.3.1.12), encoded by 500635.8.peg.1363.
- L-Ribulose 5-phosphate <-> L-Xylulose 5-phosphate in the cytosol. L-ribulose-5-phosphate 3-epimerase, encoded by 500635.8.peg.35.
- L-Ribulose 5-phosphate <-> D-xylulose 5-phosphate(2-) in the cytosol. L-ribulose-phosphate 4-epimerase (EC 5.1.3.4), encoded by 500635.8.peg.2090.
- ATP + L-xylulose <-> ADP + H+ + L-Xylulose 1-phosphate in the cytosol. Rhamnulokinase, encoded by 500635.8.peg.1516.
- H2O + 2 NAD+ + UDPglucose <-> 3 H+ + 2 NADH + UDP-D-glucuronate in the cytosol. UDPglucoseNAD+ oxidoreductase, encoded by 500635.8.peg.1545.
- aldehydo-D-xylose <-> D-xylulose in the cytosol. xylose isomerase (EC 5.3.1.5), no gene assigned.

Subsystem: Pentose and glucuronate interconversions